Thiamine metabolism in an organism or community that the file does not name
Subsystem of Model Exported from COBRA Toolbox (emilpaulitz/PCM), a genome-scale metabolic model of an organism or community that the file does not name. It holds 21 reactions and 5 genes.

1. 2-Formamido-5-phospo-ribosyl acetamide cyclo-ligase, EC 6.3.3.1
   Adenosine 5-triphosphate + 5-phosphoribosyl-N-formyl glycineamidine + 2.395 prot_G00696 -> Adenosine 5-diphosphate + Orthophosphate + H+, proton + 5-Aminoimidazole ribonucleotide  (chloroplast)
   Genes: ATJea_3G50460

2. thiamin diphosphate phosphohydrolase (reversible), EC 3.6.1.15
   Orthophosphate + H+, proton + Thiamin monophosphate + 0.448082 prot_standard -> H2O, water + ThPP, Thiamine pyrophosphate  (chloroplast)
   Note: Enzyme unknown. Rxn required for thiamine metabolism

3. thiamin diphosphate phosphohydrolase, EC 3.6.1.15
   H2O, water + ThPP, Thiamine pyrophosphate + 0.448082 prot_standard -> Orthophosphate + H+, proton + Thiamin monophosphate  (chloroplast)
   Note: Enzyme unknown. Rxn required for thiamine metabolism

4. 2-methyl-4-amino-5-hydroxymethylpyrimidine-diphosphate:4-methyl-5-(2-phosphoethyl)-thiazole 2-methyl-4-aminopyridine-5-methenyltransferase, EC 2.5.1.3
   H+, proton + 4-Methyl-5-(2-phosphooxyethyl)thiazole + 4-Amino-5-hydroxymethyl-2-methylpyrimidine diphosphate + 3.98039 prot_Q5M731 -> Diphosphate, Pyrophosphate + Thiamin monophosphate  (chloroplast)
   Genes: At1g22940
   Note: Imported from aragem model, gpr from Uniprot

5. 2-methyl-4-amino-5-hydroxymethylpyrimidine-diphosphate:2-(2-carboxy-4-methylthiazol-5-yl)ethyl phosphate 2-methyl-4-aminopyrimidine-5-methenyltransferase (reversible), EC 2.5.1.3
   Diphosphate, Pyrophosphate + H+, proton + Thiamin monophosphate + CO2, carbon dioxide + 3.98039 prot_Q5M731 -> 4-Amino-5-hydroxymethyl-2-methylpyrimidine diphosphate + 2-(2-Carboxy-4-methylthiazol-5-yl)ethyl phosphate  (chloroplast)
   Genes: At1g22940

6. 2-methyl-4-amino-5-hydroxymethylpyrimidine-diphosphate:2-(2-carboxy-4-methylthiazol-5-yl)ethyl phosphate 2-methyl-4-aminopyrimidine-5-methenyltransferase, EC 2.5.1.3
   4-Amino-5-hydroxymethyl-2-methylpyrimidine diphosphate + 2-(2-Carboxy-4-methylthiazol-5-yl)ethyl phosphate + 3.98039 prot_Q5M731 -> Diphosphate, Pyrophosphate + H+, proton + Thiamin monophosphate + CO2, carbon dioxide  (chloroplast)
   Genes: At1g22940

7. ATP:4-amino-5-hydroxymethyl-2-methylpyrimidine 5-phosphotransferase, EC 2.7.1.49
   Adenosine 5-triphosphate + H+, proton + 4-Amino-5-hydroxymethyl-2-methylpyrimidine + 344.525 prot_Q5M731 -> Adenosine 5-diphosphate + 4-Amino-2-methyl-5-(phosphooxymethyl)pyrimidine  (chloroplast)
   Genes: At1g22940
   Note: Imported from aragem model, gpr from Uniprot

8. 5-amino-1-(5-phospho-D-ribosyl)imidazole formate-lyase (decarboxylating, 4-amino-2-methyl-5-phosphomethylpyrimidine-forming) (reversible), EC 4.1.99.17
   Formate + L-Methionine + H+, proton + CO + 4-Amino-2-methyl-5-(phosphooxymethyl)pyrimidine + 5'-Deoxyadenosine + 0.991049 prot_O82392 -> 5-Aminoimidazole ribonucleotide + S-Adenosylmethionine  (chloroplast)
   Genes: At2g29630

9. 5-amino-1-(5-phospho-D-ribosyl)imidazole formate-lyase (decarboxylating, 4-amino-2-methyl-5-phosphomethylpyrimidine-forming), EC 4.1.99.17
   5-Aminoimidazole ribonucleotide + S-Adenosylmethionine + 1.45132 prot_O82392 -> Formate + L-Methionine + H+, proton + CO + 4-Amino-2-methyl-5-(phosphooxymethyl)pyrimidine + 5'-Deoxyadenosine  (chloroplast)
   Genes: At2g29630

10. NAD+:glycine ADP-D-ribosyltransferase (dehydroalanine-producing), EC 2.4.2.60
   Glycine + H+, proton + [Protein]-L-cysteine + NAD+ + 1.22095 prot_Q38814 -> 3 H2O, water + Nicotinamide + ADP-5-ethyl-4-methylthiazole-2-carboxylate + [Protein]-dehydroalanine  (chloroplast)
   Genes: At5g54770

11. thiamin hydrolase, EC 3.5.99.2
   H2O, water + Thiamine + 0.448082 prot_standard -> H+, proton + 4-Amino-5-hydroxymethyl-2-methylpyrimidine + 5-(2-Hydroxyethyl)-4-methylthiazole  (chloroplast)
   Note: Evidence and GPR from Uniprot or BRENDA

12. (reversible)
   Adenosine 5-monophosphate + 2 H+, proton + 2-(2-Carboxy-4-methylthiazol-5-yl)ethyl phosphate + 0.730471 prot_Q38814 -> H2O, water + ADP-5-ethyl-4-methylthiazole-2-carboxylate  (chloroplast)
   Genes: At5g54770

13. thiamin monophosphate phosphohydrolase, EC 3.1.3.1, 3.1.3.100, 3.1.3.2
   H2O, water + Thiamin monophosphate + 0.448082 prot_standard -> Orthophosphate + Thiamine  (chloroplast)
   Note: Imported from aragem model, gpr from Uniprot

14. ATP:thiamine diphosphotransferase, EC 2.7.6.2
   Adenosine 5-triphosphate + Thiamine + 0.448082 prot_standard -> Adenosine 5-monophosphate + ThPP, Thiamine pyrophosphate + H+, proton  (chloroplast)
   Note: Evidence and GPR from Uniprot or BRENDA

15. unknown reaction; added to make thiamine phostphate biosynthesis possible
   H+, proton + [Protein]-dehydroalanine + Hydrosulfide + 0.448082 prot_standard -> [Protein]-L-cysteine  (chloroplast)

16. R10711
   H2O, water + ADP-5-ethyl-4-methylthiazole-2-carboxylate + 1.21148 prot_Q38814 -> Adenosine 5-monophosphate + 2 H+, proton + 2-(2-Carboxy-4-methylthiazol-5-yl)ethyl phosphate  (chloroplast)
   Genes: At5g54770

17. ATP:4-methyl-5-(2-hydroxyethyl)thiazole 2-phosphotransferase, EC 2.7.1.50
   Adenosine 5-triphosphate + 5-(2-Hydroxyethyl)-4-methylthiazole + 0.448082 prot_standard -> Adenosine 5-diphosphate + H+, proton + 4-Methyl-5-(2-phosphooxyethyl)thiazole  (chloroplast)
   Note: Evidence and GPR from Uniprot or BRENDA

18. ATP:4-amino-2-methyl-5-phosphomethylpyrimidine phosphotransferase, EC 2.7.4.7
   Adenosine 5-triphosphate + 4-Amino-2-methyl-5-(phosphooxymethyl)pyrimidine + 0.448082 prot_standard -> Adenosine 5-diphosphate + 2 H+, proton + 4-Amino-5-hydroxymethyl-2-methylpyrimidine diphosphate  (chloroplast)
   Note: Imported from aragem model, gpr from Uniprot

19. ATP:thiamin-phosphate phosphotransferase, EC 2.7.4.16
   Adenosine 5-triphosphate + Thiamin monophosphate + 0.448082 prot_standard -> Adenosine 5-diphosphate + ThPP, Thiamine pyrophosphate  (chloroplast)
   Note: Evidence and GPR from Uniprot or BRENDA

20. L-cysteine:[enzyme]-cysteine sulfurtransferase, EC 2.8.1.7
   Cysteine + [Enzyme]-cysteine + 0.779852 prot_G00362 -> L-Alanine + [Enzyme]-S-sulfanylcysteine  (chloroplast)
   Genes: ATJea_1G17330

21. L-cysteine:[enzyme]-cysteine sulfurtransferase (reversible), EC 2.8.1.7
   L-Alanine + [Enzyme]-S-sulfanylcysteine + 0.779852 prot_G00362 -> Cysteine + [Enzyme]-cysteine  (chloroplast)
   Genes: ATJea_1G17330

Genes: ATJea_3G50460, At1g22940, At2g29630, ATJea_1G17330, At5g54770